Listeria_monocytogenes_SLCC_2378 (opencobra/cobratoolbox): Citric acid cycle
Organism: Listeria monocytogenes
11 reactions and 7 genes.

1. aconitase (ACONT), EC 4.2.1.3
   Citrate <-> Isocitrate  (cytosol)
   Genes: 879088.6.peg.1662

2. aconitase (half-reaction B, Isocitrate hydro-lyase) (ACONTb), EC 4.2.1.3
   H2O + cis-Aconitate <-> Isocitrate  (cytosol)
   Genes: 879088.6.peg.1662

3. isocitrate dehydrogenase (NADP) (ICDHy)
   NADP+ + Isocitrate -> NADPH + CO2 + 2-Oxoglutarate  (cytosol)
   Genes: 879088.6.peg.1588

4. aconitase (half-reaction A, Citrate hydro-lyase) (ACONTa), EC 4.2.1.3
   Citrate <-> H2O + cis-Aconitate  (cytosol)
   Genes: 879088.6.peg.1662

5. fumarate reductase (FRD2)
   Fumarate + Menaquinol 8 -> Menaquinone 8 + Succinate  (cytosol)
   Genes: 879088.6.peg.377

6. fumarate reductase (FRD3), EC 1.3.99.1
   Fumarate + 2-Demethylmenaquinol 8 -> 2-Demethylmenaquinone 8 + Succinate  (cytosol)
   Genes: 879088.6.peg.377

7. fumarate reductase (FRD7)
   Fumarate + Ubiquinol-8 -> Succinate + Ubiquinone-8  (cytosol)

8. fumarase (FUM), EC 4.2.1.2
   H2O + Fumarate <-> (S)-malate(2-)  (cytosol)
   Genes: 879088.6.peg.2294

9. malic enzyme (NAD) (ME1), EC 1.1.1.38, 1.1.1.39
   NAD+ + (S)-malate(2-) -> CO2 + NADH + pyruvate  (cytosol)
   Genes: 879088.6.peg.1940

10. pyruvate carboxylase (PC), EC 6.4.1.1
   ATP + pyruvate + Bicarbonate -> H+ + phosphate + ADP + Oxaloacetate  (cytosol)
   Genes: 879088.6.peg.1094

11. Oxaloacetate synthase, reversible (OAASr)
   H+ + CoA + Citrate <-> H2O + Acetyl-CoA + Oxaloacetate  (cytosol)
   Genes: 879088.6.peg.1589

Genes: 879088.6.peg.1662, 879088.6.peg.377, 879088.6.peg.2294, 879088.6.peg.1588, 879088.6.peg.1940, 879088.6.peg.1589, 879088.6.peg.1094